A KEGG organism pathway
Organism: Halalkalibacterium halodurans (Prokaryotes > Bacteria > Bacilli > Halalkalibacterium) (part 3 of 8)
Derived from the reference map by orthology, which does not show that the pathway is active here.

Reaction sequence 26:
3) 2-Dehydropantoate <=> (R)-Pantoate. (R)-Pantoate + NADP+ <=> 2-Dehydropantoate + NADPH + H+ (R02472, EC 1.1.1.169). Catalysed by 2-dehydropantoate 2-reductase: BH1763, apbA (BH2579).
4) New starting compound: L-Aspartate <=> beta-Alanine. L-Aspartate <=> beta-Alanine + CO2 (R00489, EC 4.1.1.11). Catalysed by aspartate 1-decarboxylase: panD (BH1689).
5) (R)-Pantoate + beta-Alanine <=> Pantothenate. ATP + (R)-Pantoate + beta-Alanine <=> AMP + Diphosphate + Pantothenate (R02473, EC 6.3.2.1). Catalysed by pantoate--beta-alanine ligase: panC (BH1688).

Reaction sequence 27:
1) D-Fructose 6-phosphate + D-Glyceraldehyde 3-phosphate <=> D-Erythrose 4-phosphate + D-Xylulose 5-phosphate (R01067, EC 2.2.1.1). Catalysed by transketolase: tkt (BH2352).
2) D-Erythrose 4-phosphate + D-Fructose 6-phosphate <=> Sedoheptulose 7-phosphate + D-Glyceraldehyde 3-phosphate. Sedoheptulose 7-phosphate + D-Glyceraldehyde 3-phosphate <=> D-Erythrose 4-phosphate + D-Fructose 6-phosphate (R08575, EC 2.2.1.2). Catalysed by transaldolase: BH3785.
3) Sedoheptulose 7-phosphate + D-Glyceraldehyde 3-phosphate <=> D-Ribose 5-phosphate + D-Xylulose 5-phosphate (R01641, EC 2.2.1.1). Catalysed by transketolase: tkt.
4) D-Xylulose 5-phosphate <=> D-Ribulose 5-phosphate. D-Ribulose 5-phosphate <=> D-Xylulose 5-phosphate (R01529, EC 5.1.3.1). Catalysed by ribulose-phosphate 3-epimerase: rpe (BH2502).
5) D-Ribulose 5-phosphate <=> D-Ribose 5-phosphate. D-Ribose 5-phosphate <=> D-Ribulose 5-phosphate (R01056, EC 5.3.1.6). Catalysed by ribose 5-phosphate isomerase B: BH3767.

Reaction sequence 28:
1) Pantothenate <=> D-4'-Phosphopantothenate. ATP + Pantothenate <=> ADP + D-4'-Phosphopantothenate (R03018, EC 2.7.1.33). Catalysed by type I pantothenate kinase: BH2875; type III pantothenate kinase: BH0086.
2) D-4'-Phosphopantothenate <=> (R)-4'-Phosphopantothenoyl-L-cysteine. CTP + D-4'-Phosphopantothenate + L-Cysteine <=> CMP + Diphosphate + (R)-4'-Phosphopantothenoyl-L-cysteine (R04231, EC 6.3.2.5). Catalysed by phosphopantothenoylcysteine decarboxylase / phosphopantothenate---cysteine ligase: dfp (BH2510).
3) (R)-4'-Phosphopantothenoyl-L-cysteine <=> Pantetheine 4'-phosphate. (R)-4'-Phosphopantothenoyl-L-cysteine <=> Pantetheine 4'-phosphate + CO2 (R03269, EC 4.1.1.36). Catalysed by phosphopantothenoylcysteine decarboxylase / phosphopantothenate---cysteine ligase: dfp.
4) Pantetheine 4'-phosphate <=> Dephospho-CoA. ATP + Pantetheine 4'-phosphate <=> Diphosphate + Dephospho-CoA (R03035, EC 2.7.7.3). Catalysed by pantetheine-phosphate adenylyltransferase: coaD_or_kdtB (BH2589).
5) Dephospho-CoA <=> CoA. ATP + Dephospho-CoA <=> ADP + CoA (R00130, EC 2.7.1.24). Catalysed by dephospho-CoA kinase: BH3150.

Reaction sequence 29 (genes listed for only part of it):
1) Pimeloyl-[acyl-carrier protein] <=> 8-Amino-7-oxononanoate. Pimeloyl-[acyl-carrier protein] + L-Alanine <=> 8-Amino-7-oxononanoate + Acyl-carrier protein + CO2 (R10124, EC 2.3.1.47). Catalysed by 8-amino-7-oxononanoate synthase: bioF (BH3907).
2) New starting compound: Pimeloyl-CoA <=> 8-Amino-7-oxononanoate. Pimeloyl-CoA + L-Alanine <=> 8-Amino-7-oxononanoate + CoA + CO2 (R03210, EC 2.3.1.47). Catalysed by 8-amino-7-oxononanoate synthase: bioF.
3) 8-Amino-7-oxononanoate <=> 7,8-Diaminononanoate. Reaction R03231. No gene is listed for this step.
  Alternative to step 3: 8-Amino-7-oxononanoate <=> 7,8-Diaminononanoate. L-Lysine + 8-Amino-7-oxononanoate <=> L-2-Aminoadipate 6-semialdehyde + 7,8-Diaminononanoate (R10699, EC 2.6.1.105). Catalysed by lysine---8-amino-7-oxononanoate aminotransferase: BH0782.
4) 7,8-Diaminononanoate <=> Dethiobiotin. ATP + 7,8-Diaminononanoate + CO2 <=> ADP + Orthophosphate + Dethiobiotin (R03182, EC 6.3.3.3). Catalysed by dethiobiotin synthetase: BH0783.
5) Dethiobiotin <=> Biotin. Dethiobiotin + Sulfur donor + 2 S-Adenosyl-L-methionine + 2 e- + 2 H+ <=> Biotin + 2 L-Methionine + 2 5'-Deoxyadenosine (R01078, EC 2.8.1.6). Catalysed by biotin synthase: bioB (BH1748).

Reaction sequence 30:
1) GTP <=> (8S)-3',8-Cyclo-7,8-dihydroguanosine 5'-triphosphate. GTP + S-Adenosyl-L-methionine + Reduced acceptor <=> (8S)-3',8-Cyclo-7,8-dihydroguanosine 5'-triphosphate + 5'-Deoxyadenosine + L-Methionine + Acceptor (R09394, EC 4.1.99.22). Catalysed by GTP 3',8-cyclase: narA (BH2526).
2) (8S)-3',8-Cyclo-7,8-dihydroguanosine 5'-triphosphate <=> Precursor Z. (8S)-3',8-Cyclo-7,8-dihydroguanosine 5'-triphosphate + H2O <=> Precursor Z + Diphosphate (R11372, EC 4.6.1.17). Catalysed by cyclic pyranopterin monophosphate synthase: moaC (BH3023).
3) Precursor Z <=> Molybdopterin. Precursor Z + 2 Thiocarboxy-[sulfur-carrier protein] <=> Molybdopterin + 2 Sulfur-carrier protein (R09395, EC 2.8.1.12). Catalysed by molybdopterin synthase catalytic subunit: moaE (BH3019).
4) Molybdopterin <=> Adenylated molybdopterin. ATP + Molybdopterin <=> Diphosphate + Adenylated molybdopterin (R09726, EC 2.7.7.75). Catalysed by molybdopterin adenylyltransferase: moaB (BH3022).
5) Adenylated molybdopterin <=> Molybdoenzyme molybdenum cofactor. Adenylated molybdopterin + Molybdate <=> Molybdoenzyme molybdenum cofactor + AMP + H2O (R09735, EC 2.10.1.1). Catalysed by molybdopterin molybdotransferase: moeA (BH3021).

Reaction sequence 31:
1) IMP <=> N6-(1,2-Dicarboxyethyl)-AMP. GTP + IMP + L-Aspartate <=> GDP + Orthophosphate + N6-(1,2-Dicarboxyethyl)-AMP (R01135, EC 6.3.4.4). Catalysed by adenylosuccinate synthase: purA (BH4028).
2) N6-(1,2-Dicarboxyethyl)-AMP <=> AMP. N6-(1,2-Dicarboxyethyl)-AMP <=> Fumarate + AMP (R01083, EC 4.3.2.2). Catalysed by adenylosuccinate lyase: purB.
3) AMP <=> ADP. ATP + AMP <=> 2 ADP (R00127, EC 2.7.4.3). Catalysed by adenylate kinase: adk (BH0155).
4) ADP <=> ATP. ATP + NDP <=> ADP + Nucleoside triphosphate (R00331, EC 2.7.4.6). Catalysed by nucleoside-diphosphate kinase: ndk.

Reaction sequence 32:
1) L-Arginine <=> Agmatine. L-Arginine <=> Agmatine + CO2 (R00566, EC 4.1.1.19). Catalysed by arginine decarboxylase: cad (BH2640).
2) Agmatine <=> Putrescine. Agmatine + H2O <=> Putrescine + Urea (R01157, EC 3.5.3.11). Catalysed by agmatinase: BH3810.
3) New starting compound: S-Adenosyl-L-methionine <=> S-Adenosylmethioninamine. S-Adenosyl-L-methionine + H+ <=> S-Adenosylmethioninamine + CO2 (R00178, EC 4.1.1.50). Catalysed by S-adenosylmethionine decarboxylase: BH1097, BH3148.
4) S-Adenosylmethioninamine + Putrescine <=> Spermidine. S-Adenosylmethioninamine + Putrescine <=> 5'-Methylthioadenosine + Spermidine (R01920, EC 2.5.1.16). Catalysed by spermidine synthase: BH3811.

Reaction sequence 33 (genes listed for only part of it):
1) L-Histidine <=> Urocanate. L-Histidine <=> Urocanate + Ammonia (R01168, EC 4.3.1.3). Catalysed by histidine ammonia-lyase: hutH (BH1982).
2) Urocanate <=> 4-Imidazolone-5-propanoate. 4-Imidazolone-5-propanoate <=> Urocanate + H2O (R02914, EC 4.2.1.49). Catalysed by urocanate hydratase: hutU (BH1983).
3) 4-Imidazolone-5-propanoate <=> N-Formimino-L-glutamate. 4-Imidazolone-5-propanoate + H2O <=> N-Formimino-L-glutamate (R02288, EC 3.5.2.7). Catalysed by imidazolonepropionase: hutI (BH1984).
4) N-Formimino-L-glutamate <=> N-Formyl-L-glutamate. Reaction R02286. No gene is listed for this step.
5) N-Formyl-L-glutamate <=> L-Glutamate. Reaction R00525. No gene is listed for this step.
  Alternative to steps 4-5: N-Formimino-L-glutamate <=> L-Glutamate. N-Formimino-L-glutamate + H2O <=> L-Glutamate + Formamide (R02285, EC 3.5.3.8). Catalysed by formiminoglutamase: hutG (BH1985).

Reaction sequence 34:
1) Sulfate <=> Adenylyl sulfate. ATP + Sulfate <=> Diphosphate + Adenylyl sulfate (R00529, EC 2.7.7.4). Catalysed by sulfate adenylyltransferase: BH1487, BH3386.
2) Adenylyl sulfate <=> 3'-Phosphoadenylyl sulfate. ATP + Adenylyl sulfate <=> ADP + 3'-Phosphoadenylyl sulfate (R00509, EC 2.7.1.25). Catalysed by adenylylsulfate kinase: BH1489, BH3385.
3) 3'-Phosphoadenylyl sulfate <=> Sulfite. Thioredoxin + 3'-Phosphoadenylyl sulfate <=> Thioredoxin disulfide + Sulfite + Adenosine 3',5'-bisphosphate (R02021, EC 1.8.4.8). Catalysed by phosphoadenosine phosphosulfate reductase: cysH (BH1486).
4) Sulfite <=> Hydrogen sulfide. Hydrogen sulfide + 3 NADP+ + 3 H2O <=> Sulfite + 3 NADPH + 3 H+ (R00858, EC 1.8.1.2). Catalysed by sulfite reductase (NADPH) flavoprotein alpha-component: BH0609; sulfite reductase (NADPH) hemoprotein beta-component: BH0610.

Reaction sequence 35:
1) Glycine + Lipoylprotein <=> [Protein]-S8-aminomethyldihydrolipoyllysine + CO2 (R03425, EC 1.4.4.2). Catalysed by glycine cleavage system P protein (glycine dehydrogenase) subunit 1: BH2815; glycine cleavage system P protein (glycine dehydrogenase) subunit 2: BH2814.
2) [Protein]-S8-aminomethyldihydrolipoyllysine + Tetrahydrofolate <=> Dihydrolipoylprotein + 5,10-Methylenetetrahydrofolate + Ammonia (R04125, EC 2.1.2.10). Catalysed by glycine cleavage system T protein (aminomethyltransferase): BH2816.
3) Dihydrolipoylprotein <=> Lipoylprotein. Dihydrolipoylprotein + NAD+ <=> Lipoylprotein + NADH + H+ (R03815, EC 1.8.1.4). Catalysed by dihydrolipoyl dehydrogenase: BH0216, BH0779, acoL, pdhD, BH2764.
4) From the substrate of step 2: Glycine + Tetrahydrofolate <=> Ammonia + 5,10-Methylenetetrahydrofolate. Glycine + Tetrahydrofolate + NAD+ <=> 5,10-Methylenetetrahydrofolate + Ammonia + CO2 + NADH + H+ (R01221, EC 1.4.1.27). Catalysed by glycine cleavage system P protein (glycine dehydrogenase) subunit 1: BH2815; glycine cleavage system P protein (glycine dehydrogenase) subunit 2: BH2814; dihydrolipoyl dehydrogenase: BH0216, BH0779, acoL, pdhD, BH2764; glycine cleavage system T protein (aminomethyltransferase): BH2816; glycine cleavage system H protein: BH3484.

Reaction sequence 36:
1) D-Galactose <=> alpha-D-Galactose (R10619, EC 5.1.3.3). Catalysed by aldose 1-epimerase: BH2755.
2) alpha-D-Galactose <=> alpha-D-Galactose 1-phosphate. ATP + alpha-D-Galactose <=> ADP + alpha-D-Galactose 1-phosphate (R01092, EC 2.7.1.6). Catalysed by galactokinase: galK (BH1107).
3) alpha-D-Galactose 1-phosphate + UDP-glucose <=> UDP-alpha-D-galactose + D-Glucose 1-phosphate. UDP-glucose + alpha-D-Galactose 1-phosphate <=> D-Glucose 1-phosphate + UDP-alpha-D-galactose (R00955, EC 2.7.7.12). Catalysed by UDPglucose--hexose-1-phosphate uridylyltransferase: galT (BH1109).
4) UDP-alpha-D-galactose <=> UDP-glucose. UDP-glucose <=> UDP-alpha-D-galactose (R00291, EC 5.1.3.2). Catalysed by UDP-glucose 4-epimerase: galE (BH1108), BH2891, BH3379, BH3649.

Reaction sequence 37:
1) 3-Methyl-2-oxobutanoic acid + Acetyl-CoA <=> alpha-Isopropylmalate. alpha-Isopropylmalate + CoA <=> Acetyl-CoA + 3-Methyl-2-oxobutanoic acid + H2O (R01213, EC 2.3.3.13). Catalysed by 2-isopropylmalate synthase: leuA (BH3058).
2) alpha-Isopropylmalate => (2R,3S)-3-Isopropylmalate. alpha-Isopropylmalate <=> 2-Isopropylmaleate + H2O (R03968, EC 4.2.1.33). Catalysed by 3-isopropylmalate/(R)-2-methylmalate dehydratase large subunit: leuC (BH3056); 3-isopropylmalate/(R)-2-methylmalate dehydratase small subunit: leuD (BH3055). Then: (2R,3S)-3-Isopropylmalate <=> 2-Isopropylmaleate + H2O (R04001, EC 4.2.1.33). Catalysed by 3-isopropylmalate/(R)-2-methylmalate dehydratase large subunit: leuC; 3-isopropylmalate/(R)-2-methylmalate dehydratase small subunit: leuD.
3) (2R,3S)-3-Isopropylmalate <=> 4-Methyl-2-oxopentanoate. (2R,3S)-3-Isopropylmalate + NAD+ <=> (2S)-2-Isopropyl-3-oxosuccinate + NADH + H+ (R04426, EC 1.1.1.85). Catalysed by 3-isopropylmalate dehydrogenase: leuB (BH3057). Then: 4-Methyl-2-oxopentanoate + CO2 <=> (2S)-2-Isopropyl-3-oxosuccinate (R01652). Non-enzymatic.

Reaction sequence 38 (genes listed for only part of it):
1) Acetyl-CoA <=> Malonyl-CoA. ATP + Acetyl-CoA + HCO3- <=> ADP + Orthophosphate + Malonyl-CoA (R00742, EC 6.4.1.2). Catalysed by acetyl-CoA carboxylase, biotin carboxylase subunit: BH1132, accC (BH2787); acetyl-CoA carboxylase carboxyl transferase subunit alpha: accA (BH3165); acetyl-CoA carboxylase carboxyl transferase subunit beta: accD (BH3166); acetyl-CoA carboxylase biotin carboxyl carrier protein: BH1133, accB (BH2788).
2) Malonyl-CoA <=> Malonyl-[acyl-carrier protein]. Malonyl-CoA + Acyl-carrier protein <=> CoA + Malonyl-[acyl-carrier protein] (R01626, EC 2.3.1.39). Catalysed by [acyl-carrier-protein] S-malonyltransferase: fabD (BH2492).
3) From the substrate of step 1: Acetyl-CoA <=> Acetyl-[acyl-carrier protein]. Reaction R01624. No gene is listed for this step.
4) Acetyl-[acyl-carrier protein] + Malonyl-[acyl-carrier protein] <=> Acetoacetyl-[acp]. Reaction R04355 (fabF, BH2882), as in step 1 of reaction sequence 1.
  Alternative to steps 3-4: Acetyl-CoA + Malonyl-[acyl-carrier protein] <=> Acetoacetyl-[acp]. Acetyl-CoA + Malonyl-[acyl-carrier protein] <=> Acetoacetyl-[acp] + CoA + CO2 (R10707, EC 2.3.1.180). Catalysed by 3-oxoacyl-[acyl-carrier-protein] synthase III: BH0764, fabH (BH1844), BH2883.

Reaction sequence 39:
1) D-Glucose 1-phosphate <=> dTDP-glucose. dTTP + D-Glucose 1-phosphate <=> Diphosphate + dTDP-glucose (R02328, EC 2.7.7.24). Catalysed by glucose-1-phosphate thymidylyltransferase: spsI (BH3363).
2) dTDP-glucose <=> dTDP-4-oxo-6-deoxy-D-glucose. dTDP-glucose <=> dTDP-4-oxo-6-deoxy-D-glucose + H2O (R06513, EC 4.2.1.46). Catalysed by dTDP-glucose 4,6-dehydratase: spsJ (BH3364).
3) dTDP-4-oxo-6-deoxy-D-glucose <=> dTDP-4-dehydro-beta-L-rhamnose (R06514, EC 5.1.3.13). Catalysed by dTDP-4-dehydrorhamnose 3,5-epimerase: rfbC (BH3366).
4) dTDP-4-dehydro-beta-L-rhamnose <=> dTDP-L-rhamnose. dTDP-L-rhamnose + NADP+ <=> dTDP-4-dehydro-beta-L-rhamnose + NADPH + H+ (R02777, EC 1.1.1.133). Catalysed by dTDP-4-dehydrorhamnose reductase: rfbD (BH3365).

Reaction sequence 40 (genes listed for only part of it):
1) D-Glucose 1-phosphate <=> UDP-glucose. UTP + D-Glucose 1-phosphate <=> Diphosphate + UDP-glucose (R00289, EC 2.7.7.9). Catalysed by UTP--glucose-1-phosphate uridylyltransferase: BH2303, BH3652, gtaB (BH3717).
2) UDP-glucose <=> Amylose. Reaction R00292. No gene is listed for this step.
3) From the substrate of step 1: D-Glucose 1-phosphate <=> ADP-glucose. ATP + D-Glucose 1-phosphate <=> Diphosphate + ADP-glucose (R00948, EC 2.7.7.27). Catalysed by glucose-1-phosphate adenylyltransferase: glgD (BH1086), glgC (BH1087).
4) ADP-glucose <=> Amylose. ADP-glucose + Amylose <=> ADP + Amylose (R02421, EC 2.4.1.21). Catalysed by starch synthase: glgA (BH1085).
5) Amylose <=> Starch (R02110, EC 2.4.1.18). Catalysed by 1,4-alpha-glucan branching enzyme: BH1415.

Reaction sequence 41:
1) L-Ornithine <=> L-Glutamate 5-semialdehyde. L-Ornithine + 2-Oxoglutarate <=> L-Glutamate 5-semialdehyde + L-Glutamate (R00667, EC 2.6.1.13). Catalysed by ornithine--oxo-acid transaminase: rocD (BH3943).
2) L-Glutamate 5-semialdehyde <=> (S)-1-Pyrroline-5-carboxylate. L-Glutamate 5-semialdehyde <=> (S)-1-Pyrroline-5-carboxylate + H2O (R03314). Non-enzymatic.
3) (S)-1-Pyrroline-5-carboxylate <=> L-Proline. L-Proline + NAD+ <=> (S)-1-Pyrroline-5-carboxylate + NADH + H+ (R01248, EC 1.5.1.2). Catalysed by pyrroline-5-carboxylate reductase: BH0887, BH1503. Alternatively: L-Proline + NADP+ <=> (S)-1-Pyrroline-5-carboxylate + NADPH + H+ (R01251, EC 1.5.1.2). Catalysed by pyrroline-5-carboxylate reductase: BH0887, BH1503.
4) L-Proline <=> (S)-1-Pyrroline-5-carboxylate. L-Proline + Quinone <=> (S)-1-Pyrroline-5-carboxylate + Hydroquinone (R01253, EC 1.5.5.2). Catalysed by proline dehydrogenase: BH1939, BH2740.

Reaction sequence 42:
1) 5-(2-Hydroxyethyl)-4-methylthiazole <=> 4-Methyl-5-(2-phosphooxyethyl)thiazole. ATP + 5-(2-Hydroxyethyl)-4-methylthiazole <=> ADP + 4-Methyl-5-(2-phosphooxyethyl)thiazole (R04448, EC 2.7.1.50). Catalysed by hydroxyethylthiazole kinase: thiK (BH3349).
2) New starting compound: 4-Amino-5-hydroxymethyl-2-methylpyrimidine <=> 4-Amino-2-methyl-5-(phosphooxymethyl)pyrimidine. ATP + 4-Amino-5-hydroxymethyl-2-methylpyrimidine <=> ADP + 4-Amino-2-methyl-5-(phosphooxymethyl)pyrimidine (R03471, EC 2.7.1.49). Catalysed by hydroxymethylpyrimidine/phosphomethylpyrimidine kinase: BH1435.
3) 4-Amino-2-methyl-5-(phosphooxymethyl)pyrimidine <=> 4-Amino-5-hydroxymethyl-2-methylpyrimidine diphosphate. ATP + 4-Amino-2-methyl-5-(phosphooxymethyl)pyrimidine <=> ADP + 4-Amino-5-hydroxymethyl-2-methylpyrimidine diphosphate (R04509, EC 2.7.4.7). Catalysed by hydroxymethylpyrimidine/phosphomethylpyrimidine kinase: BH1435.
4) 4-Amino-5-hydroxymethyl-2-methylpyrimidine diphosphate + 4-Methyl-5-(2-phosphooxyethyl)thiazole <=> Thiamin monophosphate. 4-Amino-5-hydroxymethyl-2-methylpyrimidine diphosphate + 4-Methyl-5-(2-phosphooxyethyl)thiazole <=> Diphosphate + Thiamin monophosphate (R03223, EC 2.5.1.3). Catalysed by thiamine-phosphate pyrophosphorylase: BH1431.

Reaction sequence 43:
1) 3-Phospho-D-glycerate <=> 3-Phosphonooxypyruvate. 3-Phospho-D-glycerate + NAD+ <=> 3-Phosphonooxypyruvate + NADH + H+ (R01513, EC 1.1.1.95). Catalysed by D-3-phosphoglycerate dehydrogenase / 2-oxoglutarate reductase: BH1602.
2) 3-Phosphonooxypyruvate <=> O-Phospho-L-serine. O-Phospho-L-serine + 2-Oxoglutarate <=> 3-Phosphonooxypyruvate + L-Glutamate (R04173, EC 2.6.1.52). Catalysed by phosphoserine aminotransferase: serC (BH1188).
3) O-Phospho-L-serine <=> L-Serine. O-Phospho-L-serine + H2O <=> L-Serine + Orthophosphate (R00582, EC 3.1.3.3). Catalysed by phosphoserine phosphatase: BH2155.

Reaction sequence 44:
1) L-Glutamate <=> L-Glutamyl 5-phosphate. ATP + L-Glutamate <=> ADP + L-Glutamyl 5-phosphate (R00239, EC 2.7.2.11). Catalysed by glutamate 5-kinase: BH1505.
2) L-Glutamyl 5-phosphate <=> L-Glutamate 5-semialdehyde. L-Glutamate 5-semialdehyde + Orthophosphate + NADP+ <=> L-Glutamyl 5-phosphate + NADPH + H+ (R03313, EC 1.2.1.41). Catalysed by glutamate-5-semialdehyde dehydrogenase: BH1504.
3) L-Glutamate 5-semialdehyde <=> (S)-1-Pyrroline-5-carboxylate. L-Glutamate 5-semialdehyde <=> (S)-1-Pyrroline-5-carboxylate + H2O (R03314). Non-enzymatic.
4) (S)-1-Pyrroline-5-carboxylate <=> L-Proline. Reaction R01251 (BH0887, BH1503), as in step 3 of reaction sequence 41.

Reaction sequence 45:
1) Nitrate <=> Nitrite. Nitrite + Acceptor + H2O <=> Nitrate + Reduced acceptor (R00798, EC 1.7.99.-). Catalysed by assimilatory nitrate reductase catalytic subunit: nasC (BH0615).
2) Nitrite <=> Ammonia. Ammonia + 3 NAD+ + 2 H2O <=> Nitrite + 3 NADH + 3 H+ (R00787, EC 1.7.1.4). Catalysed by nitrite reductase [NAD(P)H] small subunit: nasE (BH0614); nitrite reductase [NAD(P)H] large subunit: nasD (BH0613). Alternatively: Ammonia + 3 NADP+ + 2 H2O <=> Nitrite + 3 NADPH + 3 H+ (R00789, EC 1.7.1.4). Catalysed by nitrite reductase [NAD(P)H] small subunit: nasE; nitrite reductase [NAD(P)H] large subunit: nasD.

Reaction sequence 46:
1) Pyruvate + Thiamin diphosphate => 2-(alpha-Hydroxyethyl)thiamine diphosphate. Pyruvate + Thiamin diphosphate <=> 2-(alpha-Hydroxyethyl)thiamine diphosphate + CO2 (R00014, EC 1.2.4.1, 2.2.1.6). Catalysed by pyruvate dehydrogenase E1 component subunit alpha: pdhA (BH2655); pyruvate dehydrogenase E1 component subunit beta: pdhB (BH2654); acetolactate synthase I/II/III large subunit: BH3061, BH3873; acetolactate synthase I/III small subunit: ilvN.
2) 2-(alpha-Hydroxyethyl)thiamine diphosphate + Enzyme N6-(lipoyl)lysine <=> [Dihydrolipoyllysine-residue acetyltransferase] S-acetyldihydrolipoyllysine + Thiamin diphosphate (R03270, EC 1.2.4.1). Catalysed by pyruvate dehydrogenase E1 component subunit alpha: pdhA; pyruvate dehydrogenase E1 component subunit beta: pdhB.
3) [Dihydrolipoyllysine-residue acetyltransferase] S-acetyldihydrolipoyllysine => Acetyl-CoA + Enzyme N6-(dihydrolipoyl)lysine. Acetyl-CoA + Enzyme N6-(dihydrolipoyl)lysine <=> CoA + [Dihydrolipoyllysine-residue acetyltransferase] S-acetyldihydrolipoyllysine (R02569, EC 2.3.1.12). Catalysed by pyruvate dehydrogenase E2 component (dihydrolipoyllysine-residue acetyltransferase): BH0778, acoC (BH1824), pdhC (BH2653).
  Alternative to steps 1-3: Pyruvate <=> Acetyl-CoA. Pyruvate + CoA + NAD+ <=> Acetyl-CoA + CO2 + NADH + H+ (R00209, EC 1.2.1.104). Catalysed by pyruvate dehydrogenase E1 component subunit alpha: pdhA; pyruvate dehydrogenase E1 component subunit beta: pdhB; dihydrolipoyl dehydrogenase: BH0216, BH0779, acoL, pdhD, BH2764; pyruvate dehydrogenase E2 component (dihydrolipoyllysine-residue acetyltransferase): BH0778, acoC, pdhC. Alternatively: 2 Reduced ferredoxin + Acetyl-CoA + CO2 + 2 H+ <=> 2 Oxidized ferredoxin + Pyruvate + CoA (R01196, EC 1.2.7.11). Catalysed by 2-oxoglutarate/2-oxoacid ferredoxin oxidoreductase subunit alpha: BH2374; 2-oxoglutarate/2-oxoacid ferredoxin oxidoreductase subunit beta: BH2373.
4) Enzyme N6-(dihydrolipoyl)lysine <=> Enzyme N6-(lipoyl)lysine. Reaction R07618 (BH0216, BH0779, acoL, pdhD, BH2764), as in step 6 of reaction sequence 2.

Reaction sequence 47:
1) Phosphatidate <=> CDP-diacylglycerol. CTP + Phosphatidate <=> Diphosphate + CDP-diacylglycerol (R01799, EC 2.7.7.41). Catalysed by phosphatidate cytidylyltransferase: cdsA (BH2422).
2) CDP-diacylglycerol <=> Phosphatidylserine. CDP-diacylglycerol + L-Serine <=> CMP + Phosphatidylserine (R01800, EC 2.7.8.8). Catalysed by CDP-diacylglycerol---serine O-phosphatidyltransferase: pssA (BH1310).
3) Phosphatidylserine <=> Phosphatidylethanolamine. Phosphatidylserine <=> Phosphatidylethanolamine + CO2 (R02055, EC 4.1.1.65). Catalysed by phosphatidylserine decarboxylase: psd (BH1311).

Reaction sequence 48:
1) Carbamoyl phosphate + L-Ornithine <=> L-Citrulline. Carbamoyl phosphate + L-Ornithine <=> Orthophosphate + L-Citrulline (R01398, EC 2.1.3.3). Catalysed by ornithine carbamoyltransferase: argf (BH2894).
2) L-Citrulline + L-Aspartate <=> N-(L-Arginino)succinate. ATP + L-Citrulline + L-Aspartate <=> AMP + Diphosphate + N-(L-Arginino)succinate (R01954, EC 6.3.4.5). Catalysed by argininosuccinate synthase: argG (BH3187).
3) N-(L-Arginino)succinate <=> L-Arginine + Fumarate. N-(L-Arginino)succinate <=> Fumarate + L-Arginine (R01086, EC 4.3.2.1). Catalysed by argininosuccinate lyase: argH (BH3186).

Reaction sequence 49:
1) Octanoyl-[acp] <=> [Glycine cleavage system H]-N6-octanoyl-L-lysine. Octanoyl-[acp] + Glycine cleavage system H <=> [Glycine cleavage system H]-N6-octanoyl-L-lysine + Acyl-carrier protein (R12428, EC 2.3.1.181). Catalysed by lipoyl(octanoyl) transferase: BH2812.
2) [Glycine cleavage system H]-N6-octanoyl-L-lysine <=> Dihydrolipoylprotein. [Glycine cleavage system H]-N6-octanoyl-L-lysine + [Fe-S] cluster scaffold protein carrying a [4Fe-4S]2+ cluster + 2 S-Adenosyl-L-methionine + 2 Reduced [2Fe-2S] ferredoxin + 8 H+ <=> Dihydrolipoylprotein + [Fe-S] cluster scaffold protein + 2 Hydrogen sulfide + 4 Fe2+ + 2 L-Methionine + 2 5'-Deoxyadenosine + 2 Oxidized [2Fe-2S] ferredoxin (R12424, EC 2.8.1.8). Catalysed by lipoyl synthase: BH3435.
3) Dihydrolipoylprotein <=> Enzyme N6-(dihydrolipoyl)lysine. Dihydrolipoylprotein + Lipoyl-carrier protein E2 <=> Glycine cleavage system H + Enzyme N6-(dihydrolipoyl)lysine (R12432, EC 2.3.1.204). Catalysed by lipoyl-[GcvH]:protein N-lipoyltransferase: BH3822.

Reaction sequence 50:
1) L-Histidine <=> D-Histidine (R12313, EC 5.1.1.24). Catalysed by histidine racemase: BH2071.
2) D-Histidine <=> (2S)-2-Amino-4-{[(1R)-1-carboxy-2-(1H-imidazol-4-yl)ethyl]amino}butanoate. S-Adenosyl-L-methionine + D-Histidine <=> (2S)-2-Amino-4-{[(1R)-1-carboxy-2-(1H-imidazol-4-yl)ethyl]amino}butanoate + 5'-Methylthioadenosine (R12341, EC 2.5.1.152). Catalysed by histidine 2-aminobutanoyltransferase: BH2072.
3) (2S)-2-Amino-4-{[(1R)-1-carboxy-2-(1H-imidazol-4-yl)ethyl]amino}butanoate <=> Staphylopine. Staphylopine + NADP+ + H2O <=> (2S)-2-Amino-4-{[(1R)-1-carboxy-2-(1H-imidazol-4-yl)ethyl]amino}butanoate + Pyruvate + NADPH + H+ (R12237, EC 1.5.1.52). Catalysed by staphylopine/pseudopaline/yersinopine dehydrogenase: BH2073.

Reaction sequence 51:
1) L-Serine <=> O-Acetyl-L-serine. L-Serine + Acetyl-CoA <=> O-Acetyl-L-serine + CoA (R00586, EC 2.3.1.30). Catalysed by serine O-acetyltransferase: cysE (BH0110).
2) O-Acetyl-L-serine + Hydrogen sulfide <=> L-Cysteine. O-Acetyl-L-serine + Hydrogen sulfide <=> L-Cysteine + Acetate (R00897, EC 2.5.1.47). Catalysed by cysteine synthase: cysK (BH0088), BH3271.

Reaction sequence 52:
1) Acetyl-CoA <=> Acetyl phosphate. Acetyl-CoA + Orthophosphate <=> CoA + Acetyl phosphate (R00230, EC 2.3.1.8). Catalysed by phosphate acetyltransferase: pta (BH3823).
2) Acetyl phosphate <=> Acetate. ATP + Acetate <=> ADP + Acetyl phosphate (R00315, EC 2.7.2.1). Catalysed by acetate kinase: ackA (BH3192).

Reaction sequence 53:
1) UDP-glucose <=> UDP-glucuronate. UDP-glucose + H2O + 2 NAD+ <=> UDP-glucuronate + 2 NADH + 2 H+ (R00286, EC 1.1.1.22). Catalysed by UDPglucose 6-dehydrogenase: BH3708.
2) UDP-glucuronate <=> UDP-D-galacturonate (R01385, EC 5.1.3.6). Catalysed by UDP-glucuronate 4-epimerase: BH3709.

Reaction sequence 54 (genes listed for only part of it):
1) Palmitoyl-CoA <=> trans-Hexadec-2-enoyl-CoA. Reaction R01279. No gene is listed for this step.
2) trans-Hexadec-2-enoyl-CoA <=> (S)-3-Hydroxyhexadecanoyl-CoA. (S)-3-Hydroxyhexadecanoyl-CoA <=> trans-Hexadec-2-enoyl-CoA + H2O (R04738, EC 4.2.1.17). Catalysed by enoyl-CoA hydratase: BH0201; enoyl-CoA hydratase: BH3101.
3) (S)-3-Hydroxyhexadecanoyl-CoA <=> 3-Oxopalmitoyl-CoA. (S)-3-Hydroxyhexadecanoyl-CoA + NAD+ <=> 3-Oxopalmitoyl-CoA + NADH + H+ (R04737, EC 1.1.1.35). Catalysed by 3-hydroxyacyl-CoA dehydrogenase: BH3488.
4) 3-Oxopalmitoyl-CoA <=> Tetradecanoyl-CoA + Acetyl-CoA. Tetradecanoyl-CoA + Acetyl-CoA <=> CoA + 3-Oxopalmitoyl-CoA (R03991, EC 2.3.1.16). Catalysed by acetyl-CoA acyltransferase: BH3487.
5) Tetradecanoyl-CoA <=> trans-Tetradec-2-enoyl-CoA. Reaction R03990. No gene is listed for this step.
6) trans-Tetradec-2-enoyl-CoA <=> (S)-3-Hydroxytetradecanoyl-CoA. (S)-3-Hydroxytetradecanoyl-CoA <=> trans-Tetradec-2-enoyl-CoA + H2O (R04740, EC 4.2.1.17). Catalysed by enoyl-CoA hydratase: BH0201; enoyl-CoA hydratase: BH3101.
7) (S)-3-Hydroxytetradecanoyl-CoA <=> 3-Oxotetradecanoyl-CoA. (S)-3-Hydroxytetradecanoyl-CoA + NAD+ <=> 3-Oxotetradecanoyl-CoA + NADH (R04739, EC 1.1.1.35). Catalysed by 3-hydroxyacyl-CoA dehydrogenase: BH3488.
8) 3-Oxotetradecanoyl-CoA <=> Lauroyl-CoA + Acetyl-CoA. Lauroyl-CoA + Acetyl-CoA <=> CoA + 3-Oxotetradecanoyl-CoA (R03858, EC 2.3.1.16). Catalysed by acetyl-CoA acyltransferase: BH3487.
9) Lauroyl-CoA <=> 2-trans-Dodecenoyl-CoA. Reaction R03857. No gene is listed for this step.
10) 2-trans-Dodecenoyl-CoA <=> (S)-3-Hydroxydodecanoyl-CoA. (S)-3-Hydroxydodecanoyl-CoA <=> 2-trans-Dodecenoyl-CoA + H2O (R04170, EC 4.2.1.17). Catalysed by enoyl-CoA hydratase: BH0201; enoyl-CoA hydratase: BH3101.
11) (S)-3-Hydroxydodecanoyl-CoA <=> 3-Oxododecanoyl-CoA. (S)-3-Hydroxydodecanoyl-CoA + NAD+ <=> 3-Oxododecanoyl-CoA + NADH + H+ (R04741, EC 1.1.1.35). Catalysed by 3-hydroxyacyl-CoA dehydrogenase: BH3488.
12) 3-Oxododecanoyl-CoA <=> Decanoyl-CoA + Acetyl-CoA. Decanoyl-CoA + Acetyl-CoA <=> CoA + 3-Oxododecanoyl-CoA (R04742, EC 2.3.1.16). Catalysed by acetyl-CoA acyltransferase: BH3487.
13) Decanoyl-CoA <=> trans-Dec-2-enoyl-CoA. Reaction R04754. No gene is listed for this step.
14) trans-Dec-2-enoyl-CoA <=> (S)-Hydroxydecanoyl-CoA. (S)-Hydroxydecanoyl-CoA <=> trans-Dec-2-enoyl-CoA + H2O (R04744, EC 4.2.1.17). Catalysed by enoyl-CoA hydratase: BH0201; enoyl-CoA hydratase: BH3101.
15) (S)-Hydroxydecanoyl-CoA <=> 3-Oxodecanoyl-CoA. (S)-Hydroxydecanoyl-CoA + NAD+ <=> 3-Oxodecanoyl-CoA + NADH + H+ (R04743, EC 1.1.1.35). Catalysed by 3-hydroxyacyl-CoA dehydrogenase: BH3488.
16) 3-Oxodecanoyl-CoA <=> Octanoyl-CoA + Acetyl-CoA. Octanoyl-CoA + Acetyl-CoA <=> CoA + 3-Oxodecanoyl-CoA (R03778, EC 2.3.1.16). Catalysed by acetyl-CoA acyltransferase: BH3487.
17) Octanoyl-CoA <=> trans-Oct-2-enoyl-CoA. Reaction R03777. No gene is listed for this step.
18) trans-Oct-2-enoyl-CoA <=> (S)-3-Hydroxyoctanoyl-CoA. (S)-3-Hydroxyoctanoyl-CoA <=> trans-Oct-2-enoyl-CoA + H2O (R04746, EC 4.2.1.17). Catalysed by enoyl-CoA hydratase: BH0201; enoyl-CoA hydratase: BH3101.
19) (S)-3-Hydroxyoctanoyl-CoA <=> 3-Oxooctanoyl-CoA. (S)-3-Hydroxyoctanoyl-CoA + NAD+ <=> 3-Oxooctanoyl-CoA + NADH + H+ (R04745, EC 1.1.1.35). Catalysed by 3-hydroxyacyl-CoA dehydrogenase: BH3488.
20) 3-Oxooctanoyl-CoA <=> Hexanoyl-CoA + Acetyl-CoA. Hexanoyl-CoA + Acetyl-CoA <=> CoA + 3-Oxooctanoyl-CoA (R04747, EC 2.3.1.16). Catalysed by acetyl-CoA acyltransferase: BH3487.
21) Hexanoyl-CoA <=> trans-Hex-2-enoyl-CoA. Hexanoyl-CoA + FAD <=> trans-Hex-2-enoyl-CoA + FADH2 (R04751, EC 1.3.8.1). Catalysed by butyryl-CoA dehydrogenase: acdA (BH3798).
22) trans-Hex-2-enoyl-CoA <=> (S)-Hydroxyhexanoyl-CoA. (S)-Hydroxyhexanoyl-CoA <=> trans-Hex-2-enoyl-CoA + H2O (R04749, EC 4.2.1.17). Catalysed by enoyl-CoA hydratase: BH0201.
23) (S)-Hydroxyhexanoyl-CoA <=> 3-Oxohexanoyl-CoA. (S)-Hydroxyhexanoyl-CoA + NAD+ <=> 3-Oxohexanoyl-CoA + NADH + H+ (R04748, EC 1.1.1.35). Catalysed by 3-hydroxyacyl-CoA dehydrogenase: BH3488.

This pathway is Metabolic pathways - Halalkalibacterium halodurans.
KEGG pathway bha01100
